947033.5 (emmamglass/ProbioticsAndWomensHealth): Nitrotoluene degradation
Organism: Legionella steelei
4 reactions and 3 genes.
The model file names no subsystems; reactions are grouped by the subsystem or pathway that their identifiers have in BiGG, VMH, KEGG or MetaCyc, so a group may be only a fragment of its pathway.
Identifiers like mthd:A3224_07940 are KEGG genes, often of other species, which seem to stand in for this genome's matching genes.

1. acetyl-CoA:2,4-diamino-6-nitrotoluene N-acetyltransferase, EC 2.3.1.5
   2,4-Diamino-6-nitrotoluene + Acetyl-CoA => 4-Acetamido-2-amino-6-nitrotoluene + CoA  (cytosol)
   Genes: mthd:A3224_07940

2. rxn07804, EC 1.-.-.-
   Trinitrotoluene + 2 NADPH + 2 H+ <=> 4-Hydroxylamino-2,6-dinitrotoluene + H2O + 2 NADP  (cytosol)
   Genes: lcj:NCTC11976_01520 or atf:Ach5_48410

3. rxn07807, EC 1.-.-.-
   2 NADH + 2 H+ + Trinitrotoluene <=> H2O + 2 NAD + 4-Hydroxylamino-2,6-dinitrotoluene  (cytosol)
   Genes: lcj:NCTC11976_01520 or atf:Ach5_48410

4. rxn07832, EC 1.-.-.-
   2 NADH + 2 H+ + Trinitrotoluene <=> 2-Hydroxylamino-4,6-dinitrotoluene + H2O + 2 NAD  (cytosol)
   Genes: lcj:NCTC11976_01520 or atf:Ach5_48410